Lysine degradation in Veillonella atypica (metagenomic species pangenome msp_0884)
Subsystem of Gut microbiome atlas model msp_0884, a genome-scale metabolic model of Veillonella atypica (metagenomic species pangenome msp_0884). It holds 4 reactions.
The model file names no subsystems; reactions are grouped by the subsystem or pathway that their identifiers have in BiGG, VMH, KEGG or MetaCyc, so a group may be only a fragment of its pathway.

reaction | equation | compartment | EC | gene rule | PMID
rxn00322: L-Lysine carboxy-lyase | L-Lysine + H+ -> CO2 + Cadaverine | cytosol | 4.1.1.18 | - | -
rxn02350: 4-Trimethylammoniobutanal:NAD+ 1-oxidoreductase | H2O + NAD + 4-Trimethylammoniobutanal -> NADH + 2 H+ + gamma-butyrobetaine | cytosol | 1.2.1.3, 1.2.1.47 | - | -
rxn02351: 5,10-Methylenetetrahydrofolate:glycine hydroxymethyltransferase | Glycine + 4-Trimethylammoniobutanal <-> 3-Hydroxy-N6,N6,N6-trimethyl-L-lysine | cytosol | 2.1.2.1, 4.1.2.- | - | -
rxn11968: D-Lysine:2-oxocarboxylate aminotransferase | D-Lysine + 2-Oxo acid <-> H+ + 2-Oxo-6-aminocaproate + D-Amino acid | cytosol | 2.6.1.21 | - | -